Path2Models BMID000000142777: Aminoacyl-tRNA biosynthesis
Organism: Yersinia pestis bv. Medievalis (strain Harbin 35)
25 reactions and 26 genes.
The model assigns no subsystems; reactions are grouped by the KEGG pathway of their KEGG reaction, so a group may be only a fragment of its pathway. Arrows are two-way because the pipeline did not curate directions.

1. selenophosphate:L-seryl-tRNASec selenium transferase, EC 2.9.1.1
   H(+) + phosphate + L-selenocysteinyl-tRNA(Sec) ⇌ selenophosphate + L-seryl-tRNA(Sec)  (intracellular)
   Genes: YPC_4571

2. L-serine:tRNASec ligase (AMP-forming), EC 6.1.1.11
   H(+) + ATP + L-serine + tRNA(Sec) ⇌ diphosphate(3-) + AMP + L-seryl-tRNA(Sec)  (intracellular)
   Genes: YPC_2796

3. L-glutamate:tRNA(Glu) ligase (AMP-forming), EC 6.1.1.17, 6.1.1.24
   ATP + L-glutamate + tRNA(Glu) ⇌ diphosphate(3-) + AMP + L-glutamyl-tRNA(Glu)  (intracellular)
   Genes: YPC_1405

4. Glu-tRNA(Gln):L-glutamine amido-ligase(ADP-forming), EC 6.3.5.7
   H2O + ATP + L-glutamine zwitterion + L-glutamyl-tRNA(Glu) ⇌ 2 H(+) + ADP + L-glutamate + Gln-tRNA(Gln) + phosphate  (intracellular)
   Genes: YPC_3558

5. L-Glutamine:tRNA(Gln) ligase (AMP-forming), EC 6.1.1.18
   H(+) + diphosphate(3-) + AMP + Gln-tRNA(Gln) ⇌ ATP + L-glutamine zwitterion + tRNA(Gln)  (intracellular)
   Genes: YPC_3235

6. Asp-tRNA(Asn):L-glutamine amido-ligase (ADP-forming), EC 6.3.5.6
   H2O + ATP + L-glutamine zwitterion + L-aspartyl-tRNA(Asn) ⇌ 2 H(+) + ADP + L-glutamate + Asn-tRNA(Asn) + phosphate  (intracellular)
   Genes: YPC_3558

7. L-Asparagine:tRNA(Asn) ligase (AMP-forming), EC 6.1.1.22
   H(+) + diphosphate(3-) + AMP + Asn-tRNA(Asn) ⇌ L-asparagine zwitterion + ATP + tRNA(Asn)  (intracellular)
   Genes: YPC_2753

8. L-Isoleucine:tRNA(Ile) ligase (AMP-forming), EC 6.1.1.5
   H(+) + diphosphate(3-) + AMP + L-isoleucyl-tRNA(Ile) ⇌ L-isoleucine zwitterion + ATP + tRNA(Ile)  (intracellular)
   Genes: YPC_4112

9. L-Histidine:tRNA(His) ligase (AMP-forming), EC 6.1.1.21
   H(+) + diphosphate(3-) + AMP + L-histidyl-tRNA(His) ⇌ L-histidine zwitterion + ATP + tRNA(His)  (intracellular)
   Genes: YPC_3067

10. L-Phenylalanine:tRNA(Ala) ligase (AMP-forming), EC 6.1.1.20
   H(+) + diphosphate(3-) + AMP + L-phenylalanyl-tRNA(Phe) ⇌ ATP + tRNA(Phe) + L-phenylalanine  (intracellular)
   Genes: YPC_2063 or YPC_2064

11. L-Arginine:tRNA(Arg) ligase (AMP-forming), EC 6.1.1.19
   2 H(+) + diphosphate(3-) + AMP + Arg-tRNA(Arg) ⇌ ATP + L-argininium(1+) + tRNA(Arg)  (intracellular)
   Genes: YPC_2272

12. L-Cysteine:tRNA(Cys) ligase (AMP-forming), EC 6.1.1.16
   H(+) + ATP + L-cysteine zwitterion + tRNA(Cys) ⇌ diphosphate(3-) + AMP + L-cysteinyl-tRNA(Cys)  (intracellular)
   Genes: YPC_3352

13. glycine:tRNA(Gly) ligase (AMP-forming), EC 6.1.1.14
   H(+) + diphosphate(3-) + AMP + glycyl-tRNA(Gly) ⇌ glycine + ATP + tRNA(Gly)  (intracellular)
   Genes: YPC_4592 or YPC_4593

14. L-Aspartate:tRNA(Asp) ligase (AMP-forming), EC 6.1.1.12, 6.1.1.23
   ATP + L-aspartate(1-) + tRNA(Asp) ⇌ diphosphate(3-) + AMP + L-aspartyl-tRNA(Asn)  (intracellular)
   Genes: YPC_2262

15. L-Serine:tRNA(Ser) ligase (AMP-forming), EC 6.1.1.11
   H(+) + diphosphate(3-) + AMP + L-seryl-tRNA(Ser) ⇌ ATP + L-serine + tRNA(Ser)  (intracellular)
   Genes: YPC_2796

16. L-Methionine:tRNAMet ligase (AMP-forming), EC 6.1.1.10
   H(+) + diphosphate(3-) + AMP + Met-tRNA(Met) ⇌ ATP + L-methionine zwitterion + tRNA(Met)  (intracellular)
   Genes: YPC_2630

17. L-Valine:tRNAVal ligase (AMP-forming), EC 6.1.1.9
   H(+) + diphosphate(3-) + AMP + L-valyl-tRNA(Val) ⇌ L-valine zwitterion + ATP + tRNA(Val)  (intracellular)
   Genes: YPC_3780

18. L-Alanine:tRNA(Ala) ligase (AMP-forming), EC 6.1.1.7
   H(+) + diphosphate(3-) + AMP + Ala-tRNA(Ala) ⇌ ATP + L-alanine zwitterion + tRNA(Ala)  (intracellular)
   Genes: YPC_3620

19. L-Lysine:tRNALys ligase (AMP-forming), EC 6.1.1.6
   H(+) + ATP + L-lysinium(1+) + MNXM95609 ⇌ diphosphate(3-) + AMP + L-lysyl-tRNA(Lys)  (intracellular)
   Genes: YPC_0640 or YPC_0920

20. L-Leucine:tRNA(Leu) ligase (AMP-forming), EC 6.1.1.4
   H(+) + diphosphate(3-) + AMP + Leu-tRNA(Leu) ⇌ L-leucine zwitterion + ATP + tRNA(Leu)  (intracellular)
   Genes: YPC_3265

21. L-Threonine:tRNA(Thr) ligase (AMP-forming), EC 6.1.1.3
   H(+) + diphosphate(3-) + AMP + L-threonyl-tRNA(Thr) ⇌ L-threonine zwitterion + ATP + tRNA(Thr)  (intracellular)
   Genes: YPC_2070

22. L-Tryptophan -tRNA(Trp) ligase (AMP-forming), EC 6.1.1.2
   H(+) + diphosphate(3-) + AMP + L-tryptophyl-tRNA(Trp) ⇌ ATP + tRNA(Trp) + L-tryptophan zwitterion  (intracellular)
   Genes: YPC_0093

23. L-Tyrosine:tRNA(Tyr) ligase (AMP-forming), EC 6.1.1.1
   H(+) + diphosphate(3-) + AMP + L-tyrosyl-tRNA(Tyr) ⇌ ATP + L-tyrosine zwitterion + tRNA(Tyr)  (intracellular)
   Genes: YPC_1999

24. L-proline:tRNA(Pro) ligase (AMP-forming), EC 6.1.1.15
   H(+) + diphosphate(3-) + AMP + L-prolyl-tRNA(Pro) ⇌ L-proline + ATP + tRNA(Pro)  (intracellular)
   Genes: YPC_1108

25. 10-Formyltetrahydrofolate:L-methionyl-tRNA N-formyltransferase, EC 2.1.2.9
   (6S)-5,6,7,8-tetrahydrofolate + N-formylmethionyl-tRNA(fMet) ⇌ 10-formyltetrahydrofolate(2-) + Met-tRNA(Met)  (intracellular)
   Genes: YPC_0180